1496.2548.PATRIC.KEGGprot.bhi (csbl/cdifficile_diet_interactions): Glycerolipid metabolism
Organism: an organism or community that the file does not name
7 reactions and 15 genes.
The model file names no subsystems; reactions are grouped by the subsystem or pathway that their identifiers have in BiGG, VMH, KEGG or MetaCyc, so a group may be only a fragment of its pathway.
The model names genes by KEGG entries, such as cdc:CD196_2070. These are probably homologs, not this organism's own genes.

1. D-Glyceraldehyde:Nad+ Oxidoreductase (rxn32139_c), EC 1.2.1.3
   D-Glyceraldehyde + H2O + NAD -> NADH + 2 H+ + Glycerate  (cytosol)
   Genes: cdc:CD196_2070

2. Monoacylglycerol Acylhydrolase (rxn15667_c), EC 3.1.1.23, 3.1.1.79
   Glyceride + H2O <-> Carboxylic acid + H+ + Glycerol  (cytosol)
   Genes: cck:Ccar_06355 or pob:LPB03_09055

3. ATP:glycerol 3-phosphotransferase (rxn00615_c), EC 2.7.1.30
   ATP + Glycerol <-> ADP + H+ + Glycerol-3-phosphate  (cytosol)
   Genes: cdc:CD196_1250 or cdc:CD196_0688

4. Acyl-Coa:1,2-Diacyl-Sn-Glycerol O-Acyltransferase (rxn06145_c), EC 2.3.1.20
   Triglyceride + CoA <-> Acyl-CoA + 1,2-Diacyl-sn-glycerol  (cytosol)
   Genes: sals:SLNWT_5536

5. UDPglucose:1,2-diacylglycerol 3-D-glucosyltransferase (rxn06219_c), EC 2.4.1.157, 2.4.1.336
   1,2-Diacyl-sn-glycerol + UDP-glucose <-> Glcbeta1->3acyl2Gro + UDP  (cytosol)
   Genes: cdf:CD630_13440 or mpz:Marpi_0366 or tur:AT726_09390 or cdc:CD196_1208 or tnr:Thena_0183 or cdc:CD196_0019

6. Diglucosyl diacylglycerol synthase (rxn06671_c), EC 2.4.1.-, 2.4.1.315
   UDP-glucose + Glcbeta1->3acyl2Gro <-> Diglucosyl-diacylglycerol + UDP  (cytosol)
   Genes: cdf:CD630_13440 or tur:AT726_09390 or cdc:CD196_1208 or cdc:CD196_0019

7. ATP:1,2-diacylglycerol 3-phosphotransferase (rxn06139_c), EC 2.7.1.107
   ATP + 1,2-Diacyl-sn-glycerol <-> 1,2-diacyl-sn-glycerol 3-phosphate + ADP + H+  (cytosol)
   Genes: cdf:CD630_24390 or apr:Apre_0330 or pdc:CDIF630_02283